A KEGG organism pathway
Organism: Microbulbifer agarilyticus (Prokaryotes > Bacteria > other Gammaproteobacteria > Microbulbifer)
The steps and any description are KEGG's general ones. This genome's genes are matched to them by orthology.
Only part of this genome's gene assignments is listed here. (part 2 of 2)

[Further reactions]
* (S)-Malate <=> Pyruvate + CO2. (S)-Malate + NADP+ <=> Pyruvate + CO2 + NADPH + H+ (R00216, EC 1.1.1.40). Catalysed by malate dehydrogenase (oxaloacetate-decarboxylating)(NADP+): Mag101_17075.
* 3-(Methylthio)propanoyl-CoA <=> 3-(Methylthio)acryloyl-CoA. 3-(Methylthio)propanoyl-CoA + Acceptor <=> 3-(Methylthio)acryloyl-CoA + Reduced acceptor (R11130, EC 1.3.99.41). Catalysed by 3-(methylsulfanyl)propanoyl-CoA dehydrogenase: Mag101_01725, Mag101_06735.
* Acetaldehyde <=> Acetate. Acetaldehyde + NAD+ + H2O <=> Acetate + NADH + H+ (R00710, EC 1.2.1.3). Catalysed by aldehyde dehydrogenase (NAD+): Mag101_00170, Mag101_11055.
* Glycolaldehyde <=> Glycolate. Glycolaldehyde + NAD+ + H2O <=> Glycolate + NADH + H+ (R01333, EC 1.2.1.21). Catalysed by lactaldehyde dehydrogenase / glycolaldehyde dehydrogenase: Mag101_05970, Mag101_06045.
* Glycolate <=> Glyoxylate. Glycolate + Oxygen <=> Glyoxylate + Hydrogen peroxide (R00475, EC 1.1.3.15). Catalysed by glycolate dehydrogenase FAD-linked subunit: Mag101_06210; glycolate dehydrogenase FAD-binding subunit: Mag101_06215; glycolate dehydrogenase iron-sulfur subunit: Mag101_06220.
* Glycolate <=> Glyoxylate. Glycolate + Acceptor <=> Glyoxylate + Reduced acceptor (R00476, EC 1.1.99.14). Catalysed by glycolate dehydrogenase FAD-linked subunit: Mag101_06210; glycolate dehydrogenase FAD-binding subunit: Mag101_06215; glycolate dehydrogenase iron-sulfur subunit: Mag101_06220.
* Glycolate <=> Glyoxylate. Glycolate + NAD+ <=> Glyoxylate + NADH + H+ (R00717, EC 1.1.1.29). Catalysed by glycerate dehydrogenase: Mag101_14045.
* Fumarate + Acetoacetate <=> 4-Fumarylacetoacetate. Acetoacetate + Fumarate <=> 4-Fumarylacetoacetate + H2O (R01364, EC 3.7.1.2). Catalysed by fumarylacetoacetate (FAA) hydrolase: Mag101_00600.
* (S)-Malate <=> Glyoxylate. (S)-Malate + CoA <=> Acetyl-CoA + H2O + Glyoxylate (R00472, EC 2.3.3.9). Catalysed by malate synthase: Mag101_08690.
* Pyruvate <=> Phosphoenolpyruvate. ATP + Pyruvate <=> ADP + Phosphoenolpyruvate (R00200, EC 2.7.1.40). Catalysed by pyruvate kinase: Mag101_03895, Mag101_04485.
* Phosphoenolpyruvate <=> Enolpyruvoyl-2-diphospho-5'-guanosine. Phosphoenolpyruvate + GTP <=> Enolpyruvoyl-2-diphospho-5'-guanosine + Diphosphate (R12646, EC 2.7.7.105). Catalysed by 2-phospho-L-lactate/phosphoenolpyruvate guanylyltransferase: Mag101_11130.
* Enolpyruvoyl-2-diphospho-5'-guanosine + 7,8-Didemethyl-8-hydroxy-5-deazariboflavin <=> Dehydro coenzyme F420-0. Enolpyruvoyl-2-diphospho-5'-guanosine + 7,8-Didemethyl-8-hydroxy-5-deazariboflavin <=> GMP + Dehydro coenzyme F420-0 (R12648, EC 2.7.8.28). Catalysed by LPPG:FO 2-phospho-L-lactate transferase: Mag101_11135.
* Pyruvate <=> Acetyl-CoA. Pyruvate + CoA + NAD+ <=> Acetyl-CoA + CO2 + NADH + H+ (R00209, EC 1.2.1.104). Catalysed by pyruvate dehydrogenase E1 component: Mag101_13790; dihydrolipoyl dehydrogenase: Mag101_05130, Mag101_11230; pyruvate dehydrogenase E2 component (dihydrolipoyllysine-residue acetyltransferase): Mag101_11235, Mag101_13785.
* Succinate semialdehyde <=> Succinate. Succinate semialdehyde + NAD+ + H2O <=> Succinate + NADH + H+ (R00713, EC 1.2.1.16). Catalysed by succinate-semialdehyde dehydrogenase / glutarate-semialdehyde dehydrogenase: gabD, Mag101_05730.
* Succinate semialdehyde <=> Succinate. Succinate semialdehyde + NADP+ + H2O <=> Succinate + NADPH + H+ (R00714, EC 1.2.1.16, 1.2.1.79). Catalysed by succinate-semialdehyde dehydrogenase / glutarate-semialdehyde dehydrogenase: gabD, Mag101_05730.
* L-Glutamate <=> L-Glutamine. 2 L-Glutamate + NADP+ <=> L-Glutamine + 2-Oxoglutarate + NADPH + H+ (R00114, EC 1.4.1.13). Catalysed by glutamate synthase (NADPH) large chain: Mag101_01390; glutamate synthase (NADPH) small chain: Mag101_01395.
* L-Glutamate <=> 2-Oxoglutarate. L-Glutamate + NAD+ + H2O <=> 2-Oxoglutarate + Ammonia + NADH + H+ (R00243, EC 1.4.1.2). Catalysed by glutamate dehydrogenase: Mag101_07640.
* 2-Oxoglutarate <=> Succinyl-CoA. 2-Oxoglutarate + CoA + NAD+ <=> Succinyl-CoA + CO2 + NADH + H+ (R08549, EC 1.2.1.105). Catalysed by 2-oxoglutarate dehydrogenase E1 component: Mag101_05120; dihydrolipoyl dehydrogenase: Mag101_05130, Mag101_11230; 2-oxoglutarate dehydrogenase E2 component (dihydrolipoamide succinyltransferase): Mag101_05125.
* L-Glutamate <=> 4-Aminobutanoate. L-Glutamate <=> 4-Aminobutanoate + CO2 (R00261, EC 4.1.1.15). Catalysed by glutamate decarboxylase: Mag101_11825.
* L-Glutamate <=> L-Glutamyl-tRNA(Glu). tRNA(Glu) + L-Glutamate + ATP <=> L-Glutamyl-tRNA(Glu) + Diphosphate + AMP (R05578, EC 6.1.1.17). Catalysed by glutamyl-tRNA synthetase: Mag101_04225.
* L-Glutamyl-tRNA(Glu) <=> (S)-4-Amino-5-oxopentanoate. L-Glutamyl-tRNA(Glu) + NADPH + H+ <=> (S)-4-Amino-5-oxopentanoate + tRNA(Glu) + NADP+ (R04109, EC 1.2.1.70). Catalysed by glutamyl-tRNA reductase: Mag101_04575.
* (S)-4-Amino-5-oxopentanoate <=> 5-Aminolevulinate. 5-Aminolevulinate <=> (S)-4-Amino-5-oxopentanoate (R02272, EC 5.4.3.8). Catalysed by glutamate-1-semialdehyde 2,1-aminomutase: Mag101_15730.
* 5-Aminolevulinate <=> Porphobilinogen. 2 5-Aminolevulinate <=> Porphobilinogen + 2 H2O (R00036, EC 4.2.1.24). Catalysed by porphobilinogen synthase: Mag101_15735.
* Porphobilinogen <=> Hydroxymethylbilane. 4 Porphobilinogen + H2O <=> Hydroxymethylbilane + 4 Ammonia (R00084, EC 2.5.1.61). Catalysed by hydroxymethylbilane synthase: Mag101_01295.
* Hydroxymethylbilane <=> Uroporphyrinogen III. Hydroxymethylbilane <=> Uroporphyrinogen III + H2O (R03165, EC 4.2.1.75). Catalysed by uroporphyrinogen-III synthase: Mag101_01290.
* Uroporphyrinogen III <=> Precorrin 2. 2 S-Adenosyl-L-methionine + Uroporphyrinogen III <=> 2 S-Adenosyl-L-homocysteine + Precorrin 2 (R03194, EC 2.1.1.107). Catalysed by uroporphyrin-III C-methyltransferase / precorrin-2 dehydrogenase / sirohydrochlorin ferrochelatase: Mag101_08570; uroporphyrin-III C-methyltransferase: Mag101_01285.
* Precorrin 2 <=> Sirohydrochlorin. Precorrin 2 + NAD+ <=> Sirohydrochlorin + NADH + H+ (R03947, EC 1.3.1.76). Catalysed by uroporphyrin-III C-methyltransferase / precorrin-2 dehydrogenase / sirohydrochlorin ferrochelatase: Mag101_08570.
* Isocitrate <=> Glyoxylate. Isocitrate <=> Succinate + Glyoxylate (R00479, EC 4.1.3.1). Catalysed by isocitrate/methylisocitrate lyase: Mag101_08700.
* 3-Phospho-D-glycerate <=> 3-Phosphonooxypyruvate. 3-Phospho-D-glycerate + NAD+ <=> 3-Phosphonooxypyruvate + NADH + H+ (R01513, EC 1.1.1.95). Catalysed by D-3-phosphoglycerate dehydrogenase / 2-oxoglutarate reductase: Mag101_15840.
* Glycerone phosphate <=> Methylglyoxal. Glycerone phosphate <=> Methylglyoxal + Orthophosphate (R01016, EC 4.2.3.3). Catalysed by methylglyoxal synthase: Mag101_14240.
* D-Fructose 6-phosphate <=> D-Fructose 1,6-bisphosphate. Diphosphate + D-Fructose 6-phosphate <=> Orthophosphate + D-Fructose 1,6-bisphosphate (R00764, EC 2.7.1.90). Catalysed by ATP-dependent phosphofructokinase / diphosphate-dependent phosphofructokinase: Mag101_13540.
* D-Ribose 5-phosphate <=> 5-Phospho-alpha-D-ribose 1-diphosphate. ATP + D-Ribose 5-phosphate <=> AMP + 5-Phospho-alpha-D-ribose 1-diphosphate (R01049, EC 2.7.6.1). Catalysed by ribose-phosphate pyrophosphokinase: Mag101_04550.
* Glutaconyl-1-CoA <=> Crotonoyl-CoA. Glutaconyl-1-CoA <=> Crotonoyl-CoA + CO2 (R03028, EC 1.3.8.6, 7.2.4.5). Catalysed by carboxybiotin decarboxylase: Mag101_06275.
* L-Serine <=> O-Acetyl-L-serine. L-Serine + Acetyl-CoA <=> O-Acetyl-L-serine + CoA (R00586, EC 2.3.1.30). Catalysed by serine O-acetyltransferase: Mag101_13595, Mag101_16280.
* Hydrogen sulfide + O-Acetyl-L-serine <=> Acetate + L-Cysteine. O-Acetyl-L-serine + Hydrogen sulfide <=> L-Cysteine + Acetate (R00897, EC 2.5.1.47). Catalysed by cysteine synthase: Mag101_16750.
* L-Serine <=> 5,10-Methylenetetrahydromethanopterin. L-Serine + 5,6,7,8-Tetrahydromethanopterin <=> 5,10-Methylenetetrahydromethanopterin + Glycine + H2O (R09099, EC 2.1.2.1). Catalysed by glycine hydroxymethyltransferase: glyA.
* 2-Phospho-D-glycerate <=> 3-Phospho-D-glycerate (R01518, EC 5.4.2.12). Catalysed by 2,3-bisphosphoglycerate-independent phosphoglycerate mutase: Mag101_16425.
* alpha-D-Glucose 6-phosphate <=> beta-D-Fructose 6-phosphate (R02740, EC 5.3.1.9). Catalysed by glucose-6-phosphate isomerase: Mag101_04455, Mag101_12815.
* 4-Maleylacetoacetate <=> 4-Fumarylacetoacetate (R03181, EC 5.2.1.2). Catalysed by maleylacetoacetate isomerase: Mag101_09460.
* 4-Hydroxybenzoate <=> Phenol. 4-Hydroxybenzoate <=> Phenol + CO2 (R01238, EC 4.1.1.61). Catalysed by flavin prenyltransferase: Mag101_13530.
* 4-Hydroxybenzoate <=> 4-Hydroxybenzoyl-CoA. 4-Hydroxybenzoyl-CoA + H2O <=> 4-Hydroxybenzoate + CoA (R01301, EC 3.1.2.23). Catalysed by 4-hydroxybenzoyl-CoA thioesterase: Mag101_13885.
* S-(Hydroxymethyl)glutathione <=> S-Formylglutathione. S-(Hydroxymethyl)glutathione + NAD+ <=> S-Formylglutathione + NADH + H+ (R06983, EC 1.1.1.284). Catalysed by S-(hydroxymethyl)glutathione dehydrogenase / alcohol dehydrogenase: Mag101_03300.
* S-Formylglutathione <=> Formate. S-Formylglutathione + H2O <=> Formate + Glutathione (R00527, EC 3.1.2.12). Catalysed by S-formylglutathione hydrolase: Mag101_03305.
* Coenzyme F420 <=> Reduced coenzyme F420. Coenzyme F420 + Hydrogen <=> Reduced coenzyme F420 (R03025, EC 1.12.98.1). Catalysed by coenzyme F420 hydrogenase subunit beta: Mag101_14625.
* 2-Dehydro-3-deoxy-D-gluconate <=> (4S)-4,6-Dihydroxy-2,5-dioxohexanoate. 2-Dehydro-3-deoxy-D-gluconate + NAD+ <=> (4S)-4,6-Dihydroxy-2,5-dioxohexanoate + NADH + H+ (R01542, EC 1.1.1.127). Catalysed by 2-dehydro-3-deoxy-D-gluconate 5-dehydrogenase: Mag101_06040.
* L-Aspartate 4-semialdehyde <=> (2S,4S)-4-Hydroxy-2,3,4,5-tetrahydrodipicolinate. L-Aspartate 4-semialdehyde + Pyruvate <=> (2S,4S)-4-Hydroxy-2,3,4,5-tetrahydrodipicolinate + H2O (R10147, EC 4.3.3.7). Catalysed by 4-hydroxy-tetrahydrodipicolinate synthase: Mag101_13695.
* L-2,4-Diaminobutanoate <=> 1,3-Diaminopropane. L-2,4-Diaminobutanoate <=> 1,3-Diaminopropane + CO2 (R07650, EC 4.1.1.86). Catalysed by L-2,4-diaminobutyrate decarboxylase: Mag101_00905.
* 3-Hydroxypimeloyl-CoA <=> 3-Oxopimeloyl-CoA. 3-Hydroxypimeloyl-CoA + NAD+ <=> 3-Oxopimeloyl-CoA + NADH + H+ (R05305, EC 1.1.1.35). Catalysed by 3-hydroxyacyl-CoA dehydrogenase / enoyl-CoA hydratase / 3-hydroxybutyryl-CoA epimerase: Mag101_11345; 3-hydroxyacyl-CoA dehydrogenase / enoyl-CoA hydratase / 3-hydroxybutyryl-CoA epimerase / enoyl-CoA isomerase: Mag101_06890.
* 3-Oxopimeloyl-CoA <=> Glutaryl-CoA. 3-Oxopimeloyl-CoA + CoA <=> Glutaryl-CoA + Acetyl-CoA (R05586, EC 2.3.1.16). Catalysed by acetyl-CoA acyltransferase: Mag101_06895.
* Urea <=> HCO3- + Ammonia. Urea + 2 H2O <=> HCO3- + 2 Ammonia (R13420, EC 3.5.1.5). Catalysed by urease subunit alpha: Mag101_02805; urease subunit beta: Mag101_02800; urease subunit gamma: Mag101_02795.
* Ammonia <=> L-Glutamine. ATP + L-Glutamate + Ammonia <=> ADP + Orthophosphate + L-Glutamine (R00253, EC 6.3.1.2). Catalysed by glutamine synthetase: Mag101_08785, Mag101_10320, Mag101_13545, Mag101_13575, Mag101_16835.
* Acrylic acid <=> Acrylamide. Acrylic acid + Ammonia <=> Acrylamide + H2O (R05551, EC 3.5.1.4). Catalysed by amidase: Mag101_06090.
* 3'-Phosphoadenylyl sulfate <=> Adenylyl sulfate. 3'-Phosphoadenylyl sulfate + H2O <=> Adenylyl sulfate + Orthophosphate (R00508, EC 3.1.3.7). Catalysed by 3'(2'), 5'-bisphosphate nucleotidase: Mag101_16745.
* Thiosulfate <=> Sulfite. Thiosulfate + Cyanide ion <=> Sulfite + Thiocyanate (R01931, EC 2.8.1.1). Catalysed by thiosulfate/3-mercaptopyruvate sulfurtransferase: Mag101_01420, Mag101_09225.
* D-Glucose 1-phosphate <=> UDP-glucose. UTP + D-Glucose 1-phosphate <=> Diphosphate + UDP-glucose (R00289, EC 2.7.7.9). Catalysed by UTP--glucose-1-phosphate uridylyltransferase: Mag101_04230, Mag101_14555.
* UDP-glucose <=> UDP-glucuronate. UDP-glucose + H2O + 2 NAD+ <=> UDP-glucuronate + 2 NADH + 2 H+ (R00286, EC 1.1.1.22). Catalysed by UDPglucose 6-dehydrogenase: Mag101_02575.
* O-Phospho-L-serine <=> L-Serine. O-Phospho-L-serine + H2O <=> L-Serine + Orthophosphate (R00582, EC 3.1.3.3). Catalysed by phosphoserine phosphatase: Mag101_16335.
* (R)-Lactate <=> Pyruvate. (R)-Lactate + NAD+ <=> Pyruvate + NADH + H+ (R00704, EC 1.1.1.28). Catalysed by D-lactate dehydrogenase (quinone): Mag101_05265.
* Ethanol <=> Acetaldehyde. Ethanol + NAD+ <=> Acetaldehyde + NADH + H+ (R00754, EC 1.1.1.1). Catalysed by S-(hydroxymethyl)glutathione dehydrogenase / alcohol dehydrogenase: Mag101_03300.
* D-Fructose 1-phosphate <=> Glycerone phosphate. D-Fructose 1-phosphate <=> Glycerone phosphate + D-Glyceraldehyde (R02568, EC 4.1.2.13). Catalysed by fructose-bisphosphate aldolase, class II: Mag101_15855.
* beta-D-Glucose <=> beta-D-Glucose 6-phosphate. ATP + beta-D-Glucose <=> ADP + beta-D-Glucose 6-phosphate (R01600, EC 2.7.1.2). Catalysed by glucokinase: Mag101_15450.
* alpha-D-Glucose <=> alpha-D-Glucose 6-phosphate. ATP + alpha-D-Glucose <=> ADP + alpha-D-Glucose 6-phosphate (R01786, EC 2.7.1.2). Catalysed by glucokinase: Mag101_15450.
* D-Glucose 1-phosphate <=> alpha-D-Glucose 6-phosphate (R00959, EC 5.4.2.2). Catalysed by phosphomannomutase / phosphoglucomutase: Mag101_17220.
* Butanoyl-CoA <=> Crotonoyl-CoA. Butanoyl-CoA + NAD+ <=> Crotonoyl-CoA + NADH + H+ (R01171, EC 1.3.1.44). Catalysed by enoyl-[acyl-carrier protein] reductase / trans-2-enoyl-CoA reductase (NAD+): Mag101_13720.
* Pyridoxamine <=> Pyridoxal. Pyridoxamine + H2O + Oxygen <=> Pyridoxal + Ammonia + Hydrogen peroxide (R01710, EC 1.4.3.5). Catalysed by pyridoxamine 5'-phosphate oxidase: Mag101_11045.
* Pyridoxine <=> Pyridoxal. Pyridoxine + Oxygen <=> Pyridoxal + Hydrogen peroxide (R01711, EC 1.4.3.5). Catalysed by pyridoxamine 5'-phosphate oxidase: Mag101_11045.
* O-Phospho-L-homoserine <=> L-Threonine. O-Phospho-L-homoserine + H2O <=> L-Threonine + Orthophosphate (R01466, EC 4.2.3.1). Catalysed by threonine synthase: Mag101_10725.
* L-Homoserine <=> L-Aspartate 4-semialdehyde. L-Homoserine + NAD+ <=> L-Aspartate 4-semialdehyde + NADH + H+ (R01773, EC 1.1.1.3). Catalysed by homoserine dehydrogenase: Mag101_10730.
* L-Homoserine <=> L-Aspartate 4-semialdehyde. L-Homoserine + NADP+ <=> L-Aspartate 4-semialdehyde + NADPH + H+ (R01775, EC 1.1.1.3). Catalysed by homoserine dehydrogenase: Mag101_10730.
* L-Homoserine <=> O-Succinyl-L-homoserine. Succinyl-CoA + L-Homoserine <=> CoA + O-Succinyl-L-homoserine (R01777, EC 2.3.1.46). Catalysed by homoserine O-acetyltransferase/O-succinyltransferase: Mag101_01140.
* Testosterone <=> Androstenedione. Testosterone + NAD+ <=> Androstenedione + NADH + H+ (R01836, EC 1.1.1.51). Catalysed by 3(or 17)beta-hydroxysteroid dehydrogenase: Mag101_11180, Mag101_17580.
* Testosterone <=> Androstenedione. Testosterone + NADP+ <=> Androstenedione + NADPH + H+ (R01838, EC 1.1.1.51). Catalysed by 3(or 17)beta-hydroxysteroid dehydrogenase: Mag101_11180, Mag101_17580.
* (S)-Lactaldehyde <=> (S)-Lactate. (S)-Lactaldehyde + NAD+ + H2O <=> (S)-Lactate + NADH + H+ (R01446, EC 1.2.1.22). Catalysed by lactaldehyde dehydrogenase / glycolaldehyde dehydrogenase: Mag101_05970, Mag101_06045.
* N-Succinyl-LL-2,6-diaminoheptanedioate <=> LL-2,6-Diaminoheptanedioate. N-Succinyl-LL-2,6-diaminoheptanedioate + H2O <=> Succinate + LL-2,6-Diaminoheptanedioate (R02734, EC 3.5.1.18). Catalysed by succinyl-diaminopimelate desuccinylase: Mag101_10880.
* LL-2,6-Diaminoheptanedioate <=> meso-2,6-Diaminoheptanedioate (R02735, EC 5.1.1.7). Catalysed by diaminopimelate epimerase: Mag101_01050.
* meso-2,6-Diaminoheptanedioate <=> L-Lysine. meso-2,6-Diaminoheptanedioate <=> L-Lysine + CO2 (R00451, EC 4.1.1.20). Catalysed by diaminopimelate decarboxylase: Mag101_01055.
* 3-Hydroxy-3-(4-methylpent-3-en-1-yl)glutaryl-CoA <=> 7-Methyl-3-oxo-6-octenoyl-CoA. 3-Hydroxy-3-(4-methylpent-3-en-1-yl)glutaryl-CoA <=> 7-Methyl-3-oxo-6-octenoyl-CoA + Acetate (R08090, EC 4.1.3.4). Catalysed by hydroxymethylglutaryl-CoA lyase: Mag101_09825, Mag101_09915, Mag101_16115.
* 7-Methyl-3-oxo-6-octenoyl-CoA <=> 5-Methylhex-4-enoyl-CoA + Acetyl-CoA. 7-Methyl-3-oxo-6-octenoyl-CoA + CoA <=> 5-Methylhex-4-enoyl-CoA + Acetyl-CoA (R08091, EC 2.3.1.16). Catalysed by acetyl-CoA acyltransferase: Mag101_06895.
* (2E)-5-Methylhexa-2,4-dienoyl-CoA <=> 3-Hydroxy-5-methylhex-4-enoyl-CoA. (2E)-5-Methylhexa-2,4-dienoyl-CoA + H2O <=> 3-Hydroxy-5-methylhex-4-enoyl-CoA (R08093, EC 4.2.1.17). Catalysed by 3-hydroxyacyl-CoA dehydrogenase / enoyl-CoA hydratase / 3-hydroxybutyryl-CoA epimerase: Mag101_11345; 3-hydroxyacyl-CoA dehydrogenase / enoyl-CoA hydratase / 3-hydroxybutyryl-CoA epimerase / enoyl-CoA isomerase: Mag101_06890.
* 3-Hydroxy-5-methylhex-4-enoyl-CoA <=> 5-Methyl-3-oxo-4-hexenoyl-CoA. 3-Hydroxy-5-methylhex-4-enoyl-CoA + NAD+ <=> 5-Methyl-3-oxo-4-hexenoyl-CoA + NADH + H+ (R08094, EC 1.1.1.35). Catalysed by 3-hydroxyacyl-CoA dehydrogenase / enoyl-CoA hydratase / 3-hydroxybutyryl-CoA epimerase: Mag101_11345; 3-hydroxyacyl-CoA dehydrogenase / enoyl-CoA hydratase / 3-hydroxybutyryl-CoA epimerase / enoyl-CoA isomerase: Mag101_06890.
* 5-Methyl-3-oxo-4-hexenoyl-CoA <=> 3-Methylcrotonyl-CoA. 5-Methyl-3-oxo-4-hexenoyl-CoA + CoA <=> 3-Methylcrotonyl-CoA + Acetyl-CoA (R08095, EC 2.3.1.16). Catalysed by acetyl-CoA acyltransferase: Mag101_06895.
* O-Phospho-L-serine <=> 3-Phosphonooxypyruvate. O-Phospho-L-serine + 2-Oxoglutarate <=> 3-Phosphonooxypyruvate + L-Glutamate (R04173, EC 2.6.1.52). Catalysed by phosphoserine aminotransferase: Mag101_10160.
* 2,3,4,5-Tetrahydrodipicolinate <=> (2S,4S)-4-Hydroxy-2,3,4,5-tetrahydrodipicolinate. 2,3,4,5-Tetrahydrodipicolinate + NAD+ + H2O <=> (2S,4S)-4-Hydroxy-2,3,4,5-tetrahydrodipicolinate + NADH + H+ (R04198, EC 1.17.1.8). Catalysed by 4-hydroxy-tetrahydrodipicolinate reductase: Mag101_03615.
* 2,3,4,5-Tetrahydrodipicolinate <=> (2S,4S)-4-Hydroxy-2,3,4,5-tetrahydrodipicolinate. 2,3,4,5-Tetrahydrodipicolinate + NADP+ + H2O <=> (2S,4S)-4-Hydroxy-2,3,4,5-tetrahydrodipicolinate + NADPH + H+ (R04199, EC 1.17.1.8). Catalysed by 4-hydroxy-tetrahydrodipicolinate reductase: Mag101_03615.
* 2,3,4,5-Tetrahydrodipicolinate <=> N-Succinyl-2-L-amino-6-oxoheptanedioate. Succinyl-CoA + 2,3,4,5-Tetrahydrodipicolinate + H2O <=> CoA + N-Succinyl-2-L-amino-6-oxoheptanedioate (R04365, EC 2.3.1.117). Catalysed by 2,3,4,5-tetrahydropyridine-2,6-dicarboxylate N-succinyltransferase: Mag101_10875.
* N-Succinyl-LL-2,6-diaminoheptanedioate <=> N-Succinyl-2-L-amino-6-oxoheptanedioate. N-Succinyl-LL-2,6-diaminoheptanedioate + 2-Oxoglutarate <=> N-Succinyl-2-L-amino-6-oxoheptanedioate + L-Glutamate (R04475, EC 2.6.1.17). Catalysed by acetylornithine/N-succinyldiaminopimelate aminotransferase: Mag101_11760; N-succinyldiaminopimelate aminotransferase: Mag101_10860.
* Chloroacetaldehyde <=> Chloroacetic acid. Chloroacetaldehyde + NAD+ + H2O <=> Chloroacetic acid + NADH + H+ (R05286, EC 1.2.1.3). Catalysed by aldehyde dehydrogenase (NAD+): Mag101_00170, Mag101_11055.
* trans-3-Chloro-2-propene-1-ol <=> trans-3-Chloroallyl aldehyde. trans-3-Chloro-2-propene-1-ol + NAD+ <=> trans-3-Chloroallyl aldehyde + NADH + H+ (R05233, EC 1.1.1.1). Catalysed by S-(hydroxymethyl)glutathione dehydrogenase / alcohol dehydrogenase: Mag101_03300.
* trans-3-Chloroallyl aldehyde <=> trans-3-Chloroacrylic acid. trans-3-Chloroallyl aldehyde + H2O <=> trans-3-Chloroacrylic acid + 2 H+ (R05237, EC 1.2.1.3). Catalysed by aldehyde dehydrogenase (NAD+): Mag101_00170, Mag101_11055.
* cis-3-Chloro-2-propene-1-ol <=> cis-3-Chloroallyl aldehyde. cis-3-Chloro-2-propene-1-ol + NAD+ <=> cis-3-Chloroallyl aldehyde + NADH + H+ (R05234, EC 1.1.1.1). Catalysed by S-(hydroxymethyl)glutathione dehydrogenase / alcohol dehydrogenase: Mag101_03300.
* cis-3-Chloroallyl aldehyde <=> cis-3-Chloroacrylic acid. cis-3-Chloroallyl aldehyde + H2O <=> cis-3-Chloroacrylic acid + 2 H+ (R05238, EC 1.2.1.3). Catalysed by aldehyde dehydrogenase (NAD+): Mag101_00170, Mag101_11055.
* Phenylacetaldehyde <=> Phenylacetic acid. Phenylacetaldehyde + NAD+ + H2O <=> Phenylacetic acid + NADH + H+ (R02536, EC 1.2.1.39). Catalysed by phenylacetaldehyde dehydrogenase: Mag101_09865.
* Benzoylacetyl-CoA <=> Benzoyl-CoA. Benzoylacetyl-CoA + CoA <=> Benzoyl-CoA + Acetyl-CoA (R05506, EC 2.3.1.16). Catalysed by acetyl-CoA acyltransferase: Mag101_06895.
* 1-Hydroxymethylnaphthalene <=> 1-Naphthaldehyde. 1-Hydroxymethylnaphthalene + NAD+ <=> 1-Naphthaldehyde + NADH + H+ (R06917, EC 1.1.1.1). Catalysed by S-(hydroxymethyl)glutathione dehydrogenase / alcohol dehydrogenase: Mag101_03300.
* (2-Naphthyl)methanol <=> 2-Naphthaldehyde. (2-Naphthyl)methanol + NAD+ <=> 2-Naphthaldehyde + NADH + H+ (R06927, EC 1.1.1.1). Catalysed by S-(hydroxymethyl)glutathione dehydrogenase / alcohol dehydrogenase: Mag101_03300.
* 2-Phenylacetamide <=> Phenylacetic acid. 2-Phenylacetamide + H2O <=> Phenylacetic acid + Ammonia (R02540, EC 3.5.1.4). Catalysed by amidase: Mag101_06090.
* Benzamide <=> Benzoate. Benzamide + H2O <=> Benzoate + Ammonia (R05590, EC 3.5.1.4). Catalysed by amidase: Mag101_06090.
* L-Fucose <=> L-Fucono-1,5-lactone. L-Fucose + NAD+ <=> L-Fucono-1,5-lactone + NADH + H+ (R08926, EC 1.1.1.122). Catalysed by D-threo-aldose 1-dehydrogenase: Mag101_03430.
* Epiandrosterone <=> 5alpha-Androstane-3,17-dione. Epiandrosterone + NAD+ <=> 5alpha-Androstane-3,17-dione + NADH + H+ (R09956, EC 1.1.1.51). Catalysed by 3(or 17)beta-hydroxysteroid dehydrogenase: Mag101_11180, Mag101_17580.
* Dehydroepiandrosterone <=> 5-Androstene-3,17-dione. Dehydroepiandrosterone + NAD+ <=> 5-Androstene-3,17-dione + NADH + H+ (R09957, EC 1.1.1.51). Catalysed by 3(or 17)beta-hydroxysteroid dehydrogenase: Mag101_11180, Mag101_17580.
* 3,24-Dioxocholest-4-en-26-oyl-CoA <=> 3-Oxochol-4-en-24-oyl-CoA. 3,24-Dioxocholest-4-en-26-oyl-CoA + CoA <=> 3-Oxochol-4-en-24-oyl-CoA + Propanoyl-CoA (R13467, EC 2.3.1.16). Catalysed by acetyl-CoA acyltransferase: Mag101_06895.
* 3,22-Dioxochol-4-en-24-oyl-CoA <=> 3-Oxopregnene-20-carboxyl-CoA. 3,22-Dioxochol-4-en-24-oyl-CoA + CoA <=> 3-Oxopregnene-20-carboxyl-CoA + Acetyl-CoA (R13471, EC 2.3.1.16). Catalysed by acetyl-CoA acyltransferase: Mag101_06895.
* 3-[(3aS,4S,5R,7aS)-5-Hydroxy-7a-methyl-1-oxooctahydro-1H-inden-4-yl]-3-oxopropanoyl-CoA <=> (3aS,4S,5R,7aS)-5-Hydroxy-7a-methyl-1-oxooctahydro-1H-indene-4-carboxyl-CoA + Acetyl-CoA. 3-[(3aS,4S,5R,7aS)-5-Hydroxy-7a-methyl-1-oxooctahydro-1H-inden-4-yl]-3-oxopropanoyl-CoA + CoA <=> (3aS,4S,5R,7aS)-5-Hydroxy-7a-methyl-1-oxooctahydro-1H-indene-4-carboxyl-CoA + Acetyl-CoA (R13479, EC 2.3.1.16). Catalysed by acetyl-CoA acyltransferase: Mag101_06895.
* 9-Carboxy-6-methyl-3,7-dioxononanoyl-CoA <=> 7-Carboxy-4-methyl-5-oxoheptanoyl-CoA. 9-Carboxy-6-methyl-3,7-dioxononanoyl-CoA + CoA <=> 7-Carboxy-4-methyl-5-oxoheptanoyl-CoA + Acetyl-CoA (R13483, EC 2.3.1.16). Catalysed by acetyl-CoA acyltransferase: Mag101_06895.

[Other genes on the map]
* Mag101_11330: carnitine dehydratase [K01796; EC 5.1.99.4]
* Mag101_00415: cupin [K26933; EC 4.2.99.25]

This pathway is Microbial metabolism in diverse environments - Microbulbifer agarilyticus.
KEGG pathway maga01120

[Modules complete in this genome]
* Ectoine biosynthesis, aspartate => ectoine (M00033)
* Pentose phosphate pathway (Pentose phosphate cycle) (M00004)
* Pentose phosphate pathway, oxidative phase, glucose-6P => ribulose-5P (M00006)
* Pentose phosphate pathway, non-oxidative phase, fructose-6P => ribose-5P (M00007)
* Entner-Doudoroff pathway, glucose-6P => glyceraldehyde-3P + pyruvate (M00008)
* Dissimilatory nitrate reduction, nitrate => ammonia (M00530)
* Phosphate acetyltransferase-acetate kinase pathway, acetyl-CoA => acetate (M00579)
* CAM (Crassulacean acid metabolism), dark (M00168)
* Methylcitrate cycle (M00982)
